One subsystem of Latilactobacillus_curvatus_ELA204096_testmultiplegenomes (TheMEMOLab/SalmonMicrobialGenomeAtlas_SMGA), a genome-scale metabolic model of Latilactobacillus curvatus: 102 reactions and 108 genes.

- ATP + H2O → ADP + H+ + phosphate in the cytosol. Demand for ATP, Cytosolic, no gene assigned.
- → DNA replication in the cytosol. DNA replication, encoded by Latilactobacillus_curvatus_ELA204096__testmultiplegenomes.RAST.CDS.1211 or (Latilactobacillus_curvatus_ELA204096__testmultiplegenomes.RAST.CDS.988 and Latilactobacillus_curvatus_ELA204096__testmultiplegenomes.RAST.CDS.238 and Latilactobacillus_curvatus_ELA204096__testmultiplegenomes.RAST.CDS.819 and Latilactobacillus_curvatus_ELA204096__testmultiplegenomes.RAST.CDS.205 and Latilactobacillus_curvatus_ELA204096__testmultiplegenomes.RAST.CDS.196 and Latilactobacillus_curvatus_ELA204096__testmultiplegenomes.RAST.CDS.995 and Latilactobacillus_curvatus_ELA204096__testmultiplegenomes.RAST.CDS.1674 and Latilactobacillus_curvatus_ELA204096__testmultiplegenomes.RAST.CDS.994 and Latilactobacillus_curvatus_ELA204096__testmultiplegenomes.RAST.CDS.991 and Latilactobacillus_curvatus_ELA204096__testmultiplegenomes.RAST.CDS.137 and Latilactobacillus_curvatus_ELA204096__testmultiplegenomes.RAST.CDS.630 and Latilactobacillus_curvatus_ELA204096__testmultiplegenomes.RAST.CDS.1498 and Latilactobacillus_curvatus_ELA204096__testmultiplegenomes.RAST.CDS.624 and Latilactobacillus_curvatus_ELA204096__testmultiplegenomes.RAST.CDS.204 and Latilactobacillus_curvatus_ELA204096__testmultiplegenomes.RAST.CDS.990 and Latilactobacillus_curvatus_ELA204096__testmultiplegenomes.RAST.CDS.215) or Latilactobacillus_curvatus_ELA204096__testmultiplegenomes.RAST.CDS.1469.
- → Protein biosynthesis in the cytosol. Protein biosynthesis, encoded by (Latilactobacillus_curvatus_ELA204096__testmultiplegenomes.RAST.CDS.1506 and Latilactobacillus_curvatus_ELA204096__testmultiplegenomes.RAST.CDS.749 and Latilactobacillus_curvatus_ELA204096__testmultiplegenomes.RAST.CDS.142 and Latilactobacillus_curvatus_ELA204096__testmultiplegenomes.RAST.CDS.996 and Latilactobacillus_curvatus_ELA204096__testmultiplegenomes.RAST.CDS.141 and (Latilactobacillus_curvatus_ELA204096__testmultiplegenomes.RAST.CDS.692 or Latilactobacillus_curvatus_ELA204096__testmultiplegenomes.RAST.CDS.162) and Latilactobacillus_curvatus_ELA204096__testmultiplegenomes.RAST.CDS.748 and Latilactobacillus_curvatus_ELA204096__testmultiplegenomes.RAST.CDS.753 and Latilactobacillus_curvatus_ELA204096__testmultiplegenomes.RAST.CDS.1105 and Latilactobacillus_curvatus_ELA204096__testmultiplegenomes.RAST.CDS.817 and Latilactobacillus_curvatus_ELA204096__testmultiplegenomes.RAST.CDS.761 and Latilactobacillus_curvatus_ELA204096__testmultiplegenomes.RAST.CDS.818 and Latilactobacillus_curvatus_ELA204096__testmultiplegenomes.RAST.CDS.756 and Latilactobacillus_curvatus_ELA204096__testmultiplegenomes.RAST.CDS.774 and Latilactobacillus_curvatus_ELA204096__testmultiplegenomes.RAST.CDS.780 and Latilactobacillus_curvatus_ELA204096__testmultiplegenomes.RAST.CDS.1252 and Latilactobacillus_curvatus_ELA204096__testmultiplegenomes.RAST.CDS.989 and Latilactobacillus_curvatus_ELA204096__testmultiplegenomes.RAST.CDS.755 and Latilactobacillus_curvatus_ELA204096__testmultiplegenomes.RAST.CDS.1254 and Latilactobacillus_curvatus_ELA204096__testmultiplegenomes.RAST.CDS.758 and Latilactobacillus_curvatus_ELA204096__testmultiplegenomes.RAST.CDS.492 and Latilactobacillus_curvatus_ELA204096__testmultiplegenomes.RAST.CDS.759 and Latilactobacillus_curvatus_ELA204096__testmultiplegenomes.RAST.CDS.987 and Latilactobacillus_curvatus_ELA204096__testmultiplegenomes.RAST.CDS.763 and Latilactobacillus_curvatus_ELA204096__testmultiplegenomes.RAST.CDS.1532 and Latilactobacillus_curvatus_ELA204096__testmultiplegenomes.RAST.CDS.1773 and Latilactobacillus_curvatus_ELA204096__testmultiplegenomes.RAST.CDS.601 and Latilactobacillus_curvatus_ELA204096__testmultiplegenomes.RAST.CDS.191 and Latilactobacillus_curvatus_ELA204096__testmultiplegenomes.RAST.CDS.744 and Latilactobacillus_curvatus_ELA204096__testmultiplegenomes.RAST.CDS.1667 and Latilactobacillus_curvatus_ELA204096__testmultiplegenomes.RAST.CDS.1402 and Latilactobacillus_curvatus_ELA204096__testmultiplegenomes.RAST.CDS.1073 and Latilactobacillus_curvatus_ELA204096__testmultiplegenomes.RAST.CDS.1079 and Latilactobacillus_curvatus_ELA204096__testmultiplegenomes.RAST.CDS.1499 and (Latilactobacillus_curvatus_ELA204096__testmultiplegenomes.RAST.CDS.1301 or Latilactobacillus_curvatus_ELA204096__testmultiplegenomes.RAST.CDS.647) and Latilactobacillus_curvatus_ELA204096__testmultiplegenomes.RAST.CDS.1482 and Latilactobacillus_curvatus_ELA204096__testmultiplegenomes.RAST.CDS.985 and Latilactobacillus_curvatus_ELA204096__testmultiplegenomes.RAST.CDS.752 and Latilactobacillus_curvatus_ELA204096__testmultiplegenomes.RAST.CDS.161 and Latilactobacillus_curvatus_ELA204096__testmultiplegenomes.RAST.CDS.1875 and Latilactobacillus_curvatus_ELA204096__testmultiplegenomes.RAST.CDS.750 and Latilactobacillus_curvatus_ELA204096__testmultiplegenomes.RAST.CDS.751 and Latilactobacillus_curvatus_ELA204096__testmultiplegenomes.RAST.CDS.764 and Latilactobacillus_curvatus_ELA204096__testmultiplegenomes.RAST.CDS.1520 and Latilactobacillus_curvatus_ELA204096__testmultiplegenomes.RAST.CDS.613 and Latilactobacillus_curvatus_ELA204096__testmultiplegenomes.RAST.CDS.119 and Latilactobacillus_curvatus_ELA204096__testmultiplegenomes.RAST.CDS.636 and Latilactobacillus_curvatus_ELA204096__testmultiplegenomes.RAST.CDS.1480 and Latilactobacillus_curvatus_ELA204096__testmultiplegenomes.RAST.CDS.1253 and Latilactobacillus_curvatus_ELA204096__testmultiplegenomes.RAST.CDS.765 and Latilactobacillus_curvatus_ELA204096__testmultiplegenomes.RAST.CDS.1459 and Latilactobacillus_curvatus_ELA204096__testmultiplegenomes.RAST.CDS.781 and Latilactobacillus_curvatus_ELA204096__testmultiplegenomes.RAST.CDS.462 and Latilactobacillus_curvatus_ELA204096__testmultiplegenomes.RAST.CDS.762 and Latilactobacillus_curvatus_ELA204096__testmultiplegenomes.RAST.CDS.767 and Latilactobacillus_curvatus_ELA204096__testmultiplegenomes.RAST.CDS.642 and Latilactobacillus_curvatus_ELA204096__testmultiplegenomes.RAST.CDS.106 and Latilactobacillus_curvatus_ELA204096__testmultiplegenomes.RAST.CDS.757 and Latilactobacillus_curvatus_ELA204096__testmultiplegenomes.RAST.CDS.1467 and Latilactobacillus_curvatus_ELA204096__testmultiplegenomes.RAST.CDS.1466 and Latilactobacillus_curvatus_ELA204096__testmultiplegenomes.RAST.CDS.771 and Latilactobacillus_curvatus_ELA204096__testmultiplegenomes.RAST.CDS.1435 and Latilactobacillus_curvatus_ELA204096__testmultiplegenomes.RAST.CDS.772 and Latilactobacillus_curvatus_ELA204096__testmultiplegenomes.RAST.CDS.743 and Latilactobacillus_curvatus_ELA204096__testmultiplegenomes.RAST.CDS.1434 and Latilactobacillus_curvatus_ELA204096__testmultiplegenomes.RAST.CDS.760 and Latilactobacillus_curvatus_ELA204096__testmultiplegenomes.RAST.CDS.428 and Latilactobacillus_curvatus_ELA204096__testmultiplegenomes.RAST.CDS.1451 and Latilactobacillus_curvatus_ELA204096__testmultiplegenomes.RAST.CDS.1663 and Latilactobacillus_curvatus_ELA204096__testmultiplegenomes.RAST.CDS.766 and Latilactobacillus_curvatus_ELA204096__testmultiplegenomes.RAST.CDS.138 and Latilactobacillus_curvatus_ELA204096__testmultiplegenomes.RAST.CDS.1221 and Latilactobacillus_curvatus_ELA204096__testmultiplegenomes.RAST.CDS.754) or Latilactobacillus_curvatus_ELA204096__testmultiplegenomes.RAST.CDS.1429 or Latilactobacillus_curvatus_ELA204096__testmultiplegenomes.RAST.CDS.643 or Latilactobacillus_curvatus_ELA204096__testmultiplegenomes.RAST.CDS.635.
- → RNA transcription in the cytosol. RNA transcription, encoded by Latilactobacillus_curvatus_ELA204096__testmultiplegenomes.RAST.CDS.997 and Latilactobacillus_curvatus_ELA204096__testmultiplegenomes.RAST.CDS.1033 and (Latilactobacillus_curvatus_ELA204096__testmultiplegenomes.RAST.CDS.1470 or Latilactobacillus_curvatus_ELA204096__testmultiplegenomes.RAST.CDS.306) and (Latilactobacillus_curvatus_ELA204096__testmultiplegenomes.RAST.CDS.571 or Latilactobacillus_curvatus_ELA204096__testmultiplegenomes.RAST.CDS.1844 or Latilactobacillus_curvatus_ELA204096__testmultiplegenomes.RAST.CDS.740 or Latilactobacillus_curvatus_ELA204096__testmultiplegenomes.RAST.CDS.741) and Latilactobacillus_curvatus_ELA204096__testmultiplegenomes.RAST.CDS.1032 and Latilactobacillus_curvatus_ELA204096__testmultiplegenomes.RAST.CDS.1198 and (Latilactobacillus_curvatus_ELA204096__testmultiplegenomes.RAST.CDS.1844 or Latilactobacillus_curvatus_ELA204096__testmultiplegenomes.RAST.CDS.740 or Latilactobacillus_curvatus_ELA204096__testmultiplegenomes.RAST.CDS.571 or Latilactobacillus_curvatus_ELA204096__testmultiplegenomes.RAST.CDS.741) and Latilactobacillus_curvatus_ELA204096__testmultiplegenomes.RAST.CDS.1675 and Latilactobacillus_curvatus_ELA204096__testmultiplegenomes.RAST.CDS.773.
Boundary reactions, cytosol, leaves the system: Hydroquinone; KDO(2)-lipid IV(A) with laurate.
Boundary reactions, extracellular space, both ways: 1,2-Diacyl-sn-glycerol (dioctadecanoyl, n-C18:0); meso-2,6-Diaminoheptanedioate; 4-hydroxybenzoate; Acetate; Acetaldehyde; N-acetyl-D-glucosamine; S-Adenosyl-L-homocysteine; Allantoin; D-Arabinose; L-arabinose; Arbutin; L-arginine; Arsenobetaine; L-aspartate; Biotin; calcium(2+); Cadmium; cellobiose; Choline; Choline sulfate; chorismate; Chloride; Carbon dioxide; Co2+; cytosine; crotonobetaine; Cu2+; L-cysteine; laurate; Ethanol; Fe3+; Folate; Formate; D-Fructose; galactitol; D-Glucosamine; gamma-butyrobetaine; D-glucose; D-gluconate; L-glutamine; L-glutamate; Glycine; glycine betaine; Glycerol; Gly-Cys; proton; Water; Hg2+; L-histidine; L-isoleucine; potassium; D-lactate; L-leucine; L-lysine; Maltose; D-Mannose; D-Methionine; L-methionine; L-methionine-R-sulfoxide; L-Methionine Sulfoxide; magnesium; Mn2+; D-Mannitol; Sodium; Nicotinate; Ammonium; O2; Ornithine; Lead; L-phenylalanine; Protoheme; hydrogenphosphate; (R)-Pantothenate; L-proline; Putrescine; Pyridoxal; D-ribose; Riboflavin; Salicin; D-glucitol; Siroheme; sulfate; Spermidine; Succinate; Sucrose; Thiamin; L-threonine; Trehalose; L-tryptophan; tetradecanoate (n-C14:0); L-tyrosine; uracil; L-valine; Xanthine; Zinc.
Boundary reactions, cytosol, both ways: Produced biomass.

Subsystem: Exchange/demand reaction